Pathway: Metabolic pathways - Parabacteroides distasonis (part 2 of 6)
KEGG pathway pdi01100
Organism: Parabacteroides distasonis (Prokaryotes > Bacteria > Bacteroidota > Parabacteroides)
Projected from a reference pathway through KEGG orthologs, so not all of it need apply to this organism.

Gluconeogenesis, oxaloacetate => fructose-6P (module M00003, complete in this genome):
Step 8: D-Fructose 1,6-bisphosphate <=> D-Fructose 6-phosphate. D-Fructose 1,6-bisphosphate + H2O <=> D-Fructose 6-phosphate + Orthophosphate (R00762, EC 3.1.3.11). Catalysed by fructose-1,6-bisphosphatase III: BDI_3671.

PreQ1 biosynthesis, GTP => 7-Aminomethyl-7-deazaguanine (module M00988, complete in this genome):
Step 1: GTP <=> Formamidopyrimidine nucleoside triphosphate. Reaction R00428 (BDI_2693), as in step 1 of module M00126.
Step 2: Formamidopyrimidine nucleoside triphosphate <=> 2,5-Diaminopyrimidine nucleoside triphosphate. Reaction R05046 (BDI_2693), as in step 2 of module M00126.
Step 3: 2,5-Diaminopyrimidine nucleoside triphosphate <=> 2,5-Diamino-6-(5'-triphosphoryl-3',4'-trihydroxy-2'-oxopentyl)-amino-4-oxopyrimidine. Reaction R05048 (BDI_2693), as in step 3 of module M00126.
Step 4: 2,5-Diamino-6-(5'-triphosphoryl-3',4'-trihydroxy-2'-oxopentyl)-amino-4-oxopyrimidine <=> 7,8-Dihydroneopterin 3'-triphosphate. Reaction R04639 (BDI_2693), as in step 4 of module M00126.
Step 5: 7,8-Dihydroneopterin 3'-triphosphate <=> 6-Carboxy-5,6,7,8-tetrahydropterin. 7,8-Dihydroneopterin 3'-triphosphate + H2O <=> 6-Carboxy-5,6,7,8-tetrahydropterin + Acetaldehyde + Triphosphate (R09959, EC 4.1.2.50). Catalysed by 6-pyruvoyltetrahydropterin/6-carboxytetrahydropterin synthase: BDI_1299.
Step 6: 6-Carboxy-5,6,7,8-tetrahydropterin <=> 7-Carboxy-7-carbaguanine. 6-Carboxy-5,6,7,8-tetrahydropterin <=> 7-Carboxy-7-carbaguanine + Ammonia (R10002, EC 4.3.99.3). Catalysed by 7-carboxy-7-deazaguanine synthase: BDI_1300.
Step 7: 7-Carboxy-7-carbaguanine <=> 7-Cyano-7-carbaguanine. 2 ATP + Ammonia + 7-Carboxy-7-carbaguanine <=> 2 AMP + 2 Diphosphate + 7-Cyano-7-carbaguanine (R09978, EC 6.3.4.20). Catalysed by 7-cyano-7-deazaguanine synthase: BDI_3912.
Step 8: 7-Cyano-7-carbaguanine <=> 7-Aminomethyl-7-carbaguanine. 7-Aminomethyl-7-carbaguanine + 2 NADP+ <=> 7-Cyano-7-carbaguanine + 2 NADPH + 2 H+ (R07605, EC 1.7.1.13). Catalysed by 7-cyano-7-deazaguanine reductase: BDI_3913.

De novo pyrimidine biosynthesis, glutamine (+ PRPP) => UMP (module M00051, complete in this genome):
Step 1: L-Glutamine <=> Carbamoyl phosphate. 2 ATP + L-Glutamine + HCO3- + H2O <=> 2 ADP + Orthophosphate + L-Glutamate + Carbamoyl phosphate (R00575, EC 6.3.5.5). Catalysed by carbamoyl-phosphate synthase large subunit: BDI_0431, BDI_0580, BDI_3425, BDI_3619; carbamoyl-phosphate synthase small subunit: BDI_0579.
Step 2: Carbamoyl phosphate <=> N-Carbamoyl-L-aspartate. Carbamoyl phosphate + L-Aspartate <=> Orthophosphate + N-Carbamoyl-L-aspartate (R01397, EC 2.1.3.2). Catalysed by aspartate carbamoyltransferase catalytic subunit: BDI_0841; aspartate carbamoyltransferase regulatory subunit: BDI_0840.
Step 3: N-Carbamoyl-L-aspartate <=> (S)-Dihydroorotate. (S)-Dihydroorotate + H2O <=> N-Carbamoyl-L-aspartate (R01993, EC 3.5.2.3). Catalysed by dihydroorotase: BDI_1301.
Step 4: (S)-Dihydroorotate <=> Orotate. (S)-Dihydroorotate + Fumarate <=> Orotate + Succinate (R01867, EC 1.3.98.1). Catalysed by dihydroorotate dehydrogenase (fumarate): BDI_0543. Alternatively: (S)-Dihydroorotate + NAD+ <=> Orotate + H+ + NADH (R01869, EC 1.3.1.14). Catalysed by dihydroorotate dehydrogenase electron transfer subunit: BDI_1113; dihydroorotate dehydrogenase (NAD+) catalytic subunit: BDI_1112.
Step 5: Orotate + 5-Phospho-alpha-D-ribose 1-diphosphate <=> Orotidine 5'-phosphate. Orotidine 5'-phosphate + Diphosphate <=> Orotate + 5-Phospho-alpha-D-ribose 1-diphosphate (R01870, EC 2.4.2.10). Catalysed by orotate phosphoribosyltransferase: BDI_3691.
Step 6: Orotidine 5'-phosphate <=> UMP. Orotidine 5'-phosphate <=> UMP + CO2 (R00965, EC 4.1.1.23). Catalysed by orotidine-5'-phosphate decarboxylase: BDI_2103.

Citrate cycle, first carbon oxidation, oxaloacetate => 2-oxoglutarate (module M00010, complete in this genome):
Step 1: Oxaloacetate + Acetyl-CoA <=> Citrate. Citrate + CoA <=> Acetyl-CoA + H2O + Oxaloacetate (R00351, EC 2.3.3.1, 2.3.3.5). Catalysed by citrate synthase: BDI_1076.
Step 2: Citrate <=> Isocitrate. Citrate <=> cis-Aconitate + H2O (R01325, EC 4.2.1.3). Catalysed by aconitate hydratase: BDI_1074. Then: Isocitrate <=> cis-Aconitate + H2O (R01900, EC 4.2.1.3). Catalysed by aconitate hydratase: BDI_1074. Alternatively: Citrate <=> Isocitrate (R01324, EC 4.2.1.3). Catalysed by aconitate hydratase: BDI_1074.
Step 3: Isocitrate <=> 2-Oxoglutarate. Isocitrate + NADP+ <=> Oxalosuccinate + NADPH + H+ (R01899, EC 1.1.1.42). Catalysed by isocitrate dehydrogenase: BDI_1075. Then: Oxalosuccinate <=> 2-Oxoglutarate + CO2 (R00268, EC 1.1.1.42). Catalysed by isocitrate dehydrogenase: BDI_1075. Alternatively: Isocitrate + NADP+ <=> 2-Oxoglutarate + CO2 + NADPH + H+ (R00267, EC 1.1.1.42). Catalysed by isocitrate dehydrogenase: BDI_1075.

Tryptophan biosynthesis, chorismate => tryptophan (module M00023, complete in this genome):
Step 1: Chorismate <=> Anthranilate. Chorismate + Ammonia <=> Anthranilate + Pyruvate + H2O (R00985, EC 4.1.3.27). Catalysed by anthranilate synthase component I: BDI_0591; anthranilate synthase component II: BDI_0590. Alternatively: Chorismate + L-Glutamine <=> Anthranilate + Pyruvate + L-Glutamate (R00986, EC 4.1.3.27). Catalysed by anthranilate synthase component I: BDI_0591; anthranilate synthase component II: BDI_0590.
Step 2: Anthranilate <=> N-(5-Phospho-D-ribosyl)anthranilate. N-(5-Phospho-D-ribosyl)anthranilate + Diphosphate <=> Anthranilate + 5-Phospho-alpha-D-ribose 1-diphosphate (R01073, EC 2.4.2.18). Catalysed by anthranilate phosphoribosyltransferase: BDI_0589.
Step 3: N-(5-Phospho-D-ribosyl)anthranilate <=> 1-(2-Carboxyphenylamino)-1-deoxy-D-ribulose 5-phosphate (R03509, EC 5.3.1.24). Catalysed by phosphoribosylanthranilate isomerase: BDI_0587.
Step 4: 1-(2-Carboxyphenylamino)-1-deoxy-D-ribulose 5-phosphate <=> Indoleglycerol phosphate. 1-(2-Carboxyphenylamino)-1-deoxy-D-ribulose 5-phosphate <=> Indoleglycerol phosphate + CO2 + H2O (R03508, EC 4.1.1.48). Catalysed by indole-3-glycerol phosphate synthase: BDI_0588.
Step 5: Indoleglycerol phosphate <=> L-Tryptophan. L-Serine + Indoleglycerol phosphate <=> L-Tryptophan + D-Glyceraldehyde 3-phosphate + H2O (R02722, EC 4.2.1.20). Catalysed by tryptophan synthase alpha chain: BDI_0586; tryptophan synthase beta chain: BDI_0592; tryptophan synthase beta chain: BDI_3266.

Guanine ribonucleotide biosynthesis, IMP => GDP,GTP (module M00050, complete in this genome):
Step 1: IMP <=> Xanthosine 5'-phosphate. IMP + NAD+ + H2O <=> Xanthosine 5'-phosphate + NADH + H+ (R01130, EC 1.1.1.205). Catalysed by IMP dehydrogenase: BDI_0090, BDI_2393.
Step 2: Xanthosine 5'-phosphate <=> GMP. ATP + Xanthosine 5'-phosphate + Ammonia <=> AMP + Diphosphate + GMP (R01230, EC 6.3.5.2). Catalysed by GMP synthase (glutamine-hydrolysing): BDI_1828, BDI_1829. Alternatively: ATP + Xanthosine 5'-phosphate + L-Glutamine + H2O <=> AMP + Diphosphate + GMP + L-Glutamate (R01231, EC 6.3.5.2). Catalysed by GMP synthase (glutamine-hydrolysing): BDI_1828, BDI_1829.
Step 3: GMP <=> GDP. ATP + GMP <=> ADP + GDP (R00332, EC 2.7.4.8). Catalysed by guanylate kinase: BDI_0156.
Step 4: GDP <=> GTP. ATP + GDP <=> ADP + GTP (R00330, EC 2.7.4.6). Catalysed by nucleoside-diphosphate kinase: BDI_1575.

Pyrimidine ribonucleotide biosynthesis, UMP => UDP/UTP,CDP/CTP (module M00052, complete in this genome):
Step 1: UMP <=> UDP. ATP + UMP <=> ADP + UDP (R00158, EC 2.7.4.22). Catalysed by uridylate kinase: BDI_3371.
Step 2: UDP <=> UTP. ATP + UDP <=> ADP + UTP (R00156, EC 2.7.4.6). Catalysed by nucleoside-diphosphate kinase: BDI_1575.
Step 3: UTP <=> CTP. ATP + UTP + Ammonia <=> ADP + Orthophosphate + CTP (R00571, EC 6.3.4.2). Catalysed by CTP synthase: BDI_0519. Alternatively: ATP + UTP + L-Glutamine + H2O <=> ADP + Orthophosphate + CTP + L-Glutamate (R00573, EC 6.3.4.2). Catalysed by CTP synthase: BDI_0519.
Step 4: CTP <=> CDP. ATP + CDP <=> ADP + CTP (R00570, EC 2.7.4.6). Catalysed by nucleoside-diphosphate kinase: BDI_1575.

NAD biosynthesis, aspartate => quinolinate => NAD (module M00115, complete in this genome):
Step 1: L-Aspartate <=> Iminoaspartate. L-Aspartate + Oxygen <=> Iminoaspartate + Hydrogen peroxide (R00481, EC 1.4.3.16). Catalysed by L-aspartate oxidase: BDI_3033.
Step 2: Iminoaspartate <=> Quinolinate. Quinolinate + 2 H2O + Orthophosphate <=> Iminoaspartate + Glycerone phosphate (R04292, EC 2.5.1.72). Catalysed by quinolinate synthase: BDI_3014.
Step 3: Quinolinate <=> Nicotinate D-ribonucleotide. Nicotinate D-ribonucleotide + Diphosphate + CO2 <=> Quinolinate + 5-Phospho-alpha-D-ribose 1-diphosphate (R03348, EC 2.4.2.19). Catalysed by nicotinate-nucleotide pyrophosphorylase (carboxylating): BDI_2086.
Step 4: Nicotinate D-ribonucleotide <=> Deamino-NAD+. ATP + Nicotinate D-ribonucleotide <=> Diphosphate + Deamino-NAD+ (R03005, EC 2.7.7.18). Catalysed by nicotinate-nucleotide adenylyltransferase: BDI_0155.
Step 5: Deamino-NAD+ <=> NAD+. ATP + Deamino-NAD+ + L-Glutamine + H2O <=> AMP + Diphosphate + NAD+ + L-Glutamate (R00257, EC 6.3.5.1). Catalysed by NAD+ synthase (glutamine-hydrolysing): BDI_0318.

Pantothenate biosynthesis, valine/L-aspartate => pantothenate (module M00119, complete in this genome):
Step 1: L-Valine <=> 3-Methyl-2-oxobutanoic acid. Reaction R01214 (BDI_1775), as in step 5 of module M00019.
Step 2: 3-Methyl-2-oxobutanoic acid <=> 2-Dehydropantoate. 5,10-Methylenetetrahydrofolate + 3-Methyl-2-oxobutanoic acid + H2O <=> Tetrahydrofolate + 2-Dehydropantoate (R01226, EC 2.1.2.11). Catalysed by 3-methyl-2-oxobutanoate hydroxymethyltransferase: BDI_0812.
Step 3: 2-Dehydropantoate <=> (R)-Pantoate. (R)-Pantoate + NADP+ <=> 2-Dehydropantoate + NADPH + H+ (R02472, EC 1.1.1.169). Catalysed by 2-dehydropantoate 2-reductase: BDI_1723.
Step 4: New starting compound: L-Aspartate <=> beta-Alanine. L-Aspartate <=> beta-Alanine + CO2 (R00489, EC 4.1.1.11, 4.1.1.15). Catalysed by aspartate 1-decarboxylase: BDI_0214; glutamate decarboxylase: BDI_0821.
Step 5: (R)-Pantoate + beta-Alanine <=> Pantothenate. ATP + (R)-Pantoate + beta-Alanine <=> AMP + Diphosphate + Pantothenate (R02473, EC 6.3.2.1). Catalysed by pantoate--beta-alanine ligase: BDI_0213.

Coenzyme A biosynthesis, pantothenate => CoA (module M00120, complete in this genome):
Step 1: Pantothenate <=> D-4'-Phosphopantothenate. ATP + Pantothenate <=> ADP + D-4'-Phosphopantothenate (R03018, EC 2.7.1.33). Catalysed by type III pantothenate kinase: BDI_0179; type II pantothenate kinase: BDI_2301.
Step 2: D-4'-Phosphopantothenate <=> (R)-4'-Phosphopantothenoyl-L-cysteine. CTP + D-4'-Phosphopantothenate + L-Cysteine <=> CMP + Diphosphate + (R)-4'-Phosphopantothenoyl-L-cysteine (R04231, EC 6.3.2.5). Catalysed by phosphopantothenoylcysteine decarboxylase / phosphopantothenate---cysteine ligase: BDI_0697.
Step 3: (R)-4'-Phosphopantothenoyl-L-cysteine <=> Pantetheine 4'-phosphate. (R)-4'-Phosphopantothenoyl-L-cysteine <=> Pantetheine 4'-phosphate + CO2 (R03269, EC 4.1.1.36). Catalysed by phosphopantothenoylcysteine decarboxylase / phosphopantothenate---cysteine ligase: BDI_0697.
Step 4: Pantetheine 4'-phosphate <=> Dephospho-CoA. ATP + Pantetheine 4'-phosphate <=> Diphosphate + Dephospho-CoA (R03035, EC 2.7.7.3). Catalysed by pantetheine-phosphate adenylyltransferase: BDI_3348.
Step 5: Dephospho-CoA <=> CoA. ATP + Dephospho-CoA <=> ADP + CoA (R00130, EC 2.7.1.24). Catalysed by dephospho-CoA kinase: BDI_1861.

Biotin biosynthesis, pimeloyl-ACP/CoA => biotin (module M00123, complete in this genome):
Step 1: Pimeloyl-[acyl-carrier protein] <=> 8-Amino-7-oxononanoate. Pimeloyl-[acyl-carrier protein] + L-Alanine <=> 8-Amino-7-oxononanoate + Acyl-carrier protein + CO2 (R10124, EC 2.3.1.47). Catalysed by 8-amino-7-oxononanoate synthase: BDI_1877, BDI_1915.
Step 2: New starting compound: Pimeloyl-CoA <=> 8-Amino-7-oxononanoate. Pimeloyl-CoA + L-Alanine <=> 8-Amino-7-oxononanoate + CoA + CO2 (R03210, EC 2.3.1.47). Catalysed by 8-amino-7-oxononanoate synthase: BDI_1877, BDI_1915.
Step 3: 8-Amino-7-oxononanoate <=> 7,8-Diaminononanoate. S-Adenosyl-L-methionine + 8-Amino-7-oxononanoate <=> S-Adenosyl-4-methylthio-2-oxobutanoate + 7,8-Diaminononanoate (R03231, EC 2.6.1.62). Catalysed by adenosylmethionine---8-amino-7-oxononanoate aminotransferase: BDI_1914.
Step 4: 7,8-Diaminononanoate <=> Dethiobiotin. ATP + 7,8-Diaminononanoate + CO2 <=> ADP + Orthophosphate + Dethiobiotin (R03182, EC 6.3.3.3). Catalysed by dethiobiotin synthetase: BDI_1918.
Step 5: Dethiobiotin <=> Biotin. Dethiobiotin + Sulfur donor + 2 S-Adenosyl-L-methionine + 2 e- + 2 H+ <=> Biotin + 2 L-Methionine + 2 5'-Deoxyadenosine (R01078, EC 2.8.1.6). Catalysed by biotin synthase: BDI_1913.

Thiamine biosynthesis, archaea, AIR (+ NAD+) => TMP/TPP (module M00896, complete in this genome):
Step 1: Glycine + NAD+ <=> ADP-5-ethyl-4-methylthiazole-2-carboxylate. NAD+ + Glycine + Hydrogen sulfide <=> Nicotinamide + ADP-5-ethyl-4-methylthiazole-2-carboxylate + 3 H2O (R12026, EC 2.4.2.59). Catalysed by sulfide-dependent adenosine diphosphate thiazole synthase: BDI_1609.
Step 2: ADP-5-ethyl-4-methylthiazole-2-carboxylate <=> 2-(2-Carboxy-4-methylthiazol-5-yl)ethyl phosphate. Reaction R10711. No gene is listed for this step.
Step 3: New starting compound: Aminoimidazole ribotide <=> 4-Amino-2-methyl-5-(phosphooxymethyl)pyrimidine. Aminoimidazole ribotide + S-Adenosyl-L-methionine <=> 4-Amino-2-methyl-5-(phosphooxymethyl)pyrimidine + 5'-Deoxyadenosine + L-Methionine + Formate + CO (R03472, EC 4.1.99.17). Catalysed by phosphomethylpyrimidine synthase: BDI_1059.
Step 4: 4-Amino-2-methyl-5-(phosphooxymethyl)pyrimidine <=> 4-Amino-5-hydroxymethyl-2-methylpyrimidine diphosphate. ATP + 4-Amino-2-methyl-5-(phosphooxymethyl)pyrimidine <=> ADP + 4-Amino-5-hydroxymethyl-2-methylpyrimidine diphosphate (R04509, EC 2.7.4.7). Catalysed by hydroxymethylpyrimidine/phosphomethylpyrimidine kinase: BDI_1062.
Step 5: 4-Amino-5-hydroxymethyl-2-methylpyrimidine diphosphate + 2-(2-Carboxy-4-methylthiazol-5-yl)ethyl phosphate <=> Thiamin monophosphate. 4-Amino-5-hydroxymethyl-2-methylpyrimidine diphosphate + 2-(2-Carboxy-4-methylthiazol-5-yl)ethyl phosphate <=> Thiamin monophosphate + Diphosphate + CO2 (R10712, EC 2.5.1.3). Catalysed by thiamine-phosphate pyrophosphorylase: BDI_1060, BDI_1061.
Step 6: Thiamin monophosphate <=> Thiamin diphosphate. ATP + Thiamin monophosphate <=> ADP + Thiamin diphosphate (R00617, EC 2.7.4.16). Catalysed by thiamine-monophosphate kinase: BDI_3941.

GDP-D-Rha4N biosynthesis, Fru-6P => GDP-D-Rha4N (module M01006, complete in this genome):
Step 1: D-Fructose 6-phosphate <=> D-Mannose 6-phosphate. D-Mannose 6-phosphate <=> D-Fructose 6-phosphate (R00772, EC 5.3.1.8). Catalysed by mannose-6-phosphate isomerase: BDI_1725.
Step 2: D-Mannose 6-phosphate <=> D-Mannose 1-phosphate (R01818, EC 5.4.2.8). Catalysed by phosphomannomutase: BDI_1691.
Step 3: D-Mannose 1-phosphate <=> GDP-mannose. GTP + D-Mannose 1-phosphate <=> Diphosphate + GDP-mannose (R00885, EC 2.7.7.13). Catalysed by mannose-1-phosphate guanylyltransferase: BDI_2201, BDI_3226, BDI_3306.
Step 4: GDP-mannose <=> GDP-4-dehydro-6-deoxy-D-mannose. GDP-mannose <=> GDP-4-dehydro-6-deoxy-D-mannose + H2O (R00888, EC 4.2.1.47). Catalysed by GDPmannose 4,6-dehydratase: BDI_0652, BDI_2203.
Step 5: GDP-4-dehydro-6-deoxy-D-mannose <=> GDP-4-amino-4,6-dideoxy-alpha-D-mannose. GDP-4-amino-4,6-dideoxy-alpha-D-mannose + 2-Oxoglutarate <=> GDP-4-dehydro-6-deoxy-D-mannose + L-Glutamate (R10460, EC 2.6.1.102). Catalysed by perosamine synthetase: BDI_0127.

Adenine ribonucleotide biosynthesis, IMP => ADP,ATP (module M00049, complete in this genome):
Step 1: IMP <=> N6-(1,2-Dicarboxyethyl)-AMP. GTP + IMP + L-Aspartate <=> GDP + Orthophosphate + N6-(1,2-Dicarboxyethyl)-AMP (R01135, EC 6.3.4.4). Catalysed by adenylosuccinate synthase: BDI_3782.
Step 2: N6-(1,2-Dicarboxyethyl)-AMP <=> AMP. N6-(1,2-Dicarboxyethyl)-AMP <=> Fumarate + AMP (R01083, EC 4.3.2.2). Catalysed by adenylosuccinate lyase: BDI_3725.
Step 3: AMP <=> ADP. ATP + AMP <=> 2 ADP (R00127, EC 2.7.4.3). Catalysed by adenylate kinase: BDI_1898.
Step 4: ADP <=> ATP. ATP + NDP <=> ADP + Nucleoside triphosphate (R00331, EC 2.7.4.6). Catalysed by nucleoside-diphosphate kinase: BDI_1575.

CMP-KDO biosynthesis, ribulose-5P => CMP-KDO (module M00063, complete in this genome):
Step 1: D-Ribulose 5-phosphate <=> D-Arabinose 5-phosphate. D-Arabinose 5-phosphate <=> D-Ribulose 5-phosphate (R01530, EC 5.3.1.13). Catalysed by arabinose-5-phosphate isomerase: BDI_2900.
Step 2: D-Arabinose 5-phosphate <=> 3-Deoxy-D-manno-octulosonate 8-phosphate. 3-Deoxy-D-manno-octulosonate 8-phosphate + Orthophosphate <=> Phosphoenolpyruvate + D-Arabinose 5-phosphate + H2O (R03254, EC 2.5.1.55). Catalysed by 2-dehydro-3-deoxyphosphooctonate aldolase (KDO 8-P synthase): BDI_0285.
Step 3: 3-Deoxy-D-manno-octulosonate 8-phosphate <=> 3-Deoxy-D-manno-octulosonate. 3-Deoxy-D-manno-octulosonate 8-phosphate + H2O <=> 3-Deoxy-D-manno-octulosonate + Orthophosphate (R03350, EC 3.1.3.45). Catalysed by 3-deoxy-D-manno-octulosonate 8-phosphate phosphatase (KDO 8-P phosphatase): BDI_0168.
Step 4: 3-Deoxy-D-manno-octulosonate <=> CMP-3-deoxy-D-manno-octulosonate. CTP + 3-Deoxy-D-manno-octulosonate <=> Diphosphate + CMP-3-deoxy-D-manno-octulosonate (R03351, EC 2.7.7.38). Catalysed by 3-deoxy-manno-octulosonate cytidylyltransferase (CMP-KDO synthetase): BDI_0522, BDI_2631.

C1-unit interconversion, prokaryotes (module M00140, complete in this genome):
Step 1: Tetrahydrofolate <=> 5,10-Methylenetetrahydrofolate. 5,10-Methylenetetrahydrofolate + Glycine + H2O <=> Tetrahydrofolate + L-Serine (R00945, EC 2.1.2.1). Catalysed by glycine hydroxymethyltransferase: BDI_1271.
Step 2: 5,10-Methylenetetrahydrofolate <=> 5,10-Methenyltetrahydrofolate. 5,10-Methylenetetrahydrofolate + NADP+ <=> 5,10-Methenyltetrahydrofolate + NADPH (R01220, EC 1.5.1.5). Catalysed by methylenetetrahydrofolate dehydrogenase (NADP+) / methenyltetrahydrofolate cyclohydrolase: BDI_0219.
Step 3: 5,10-Methenyltetrahydrofolate <=> 10-Formyltetrahydrofolate. 5,10-Methenyltetrahydrofolate + H2O <=> 10-Formyltetrahydrofolate + H+ (R01655, EC 3.5.4.9). Catalysed by methylenetetrahydrofolate dehydrogenase (NADP+) / methenyltetrahydrofolate cyclohydrolase: BDI_0219; methenyltetrahydrofolate cyclohydrolase: BDI_3647.
Step 4: 10-Formyltetrahydrofolate <=> Tetrahydrofolate. Tetrahydrofolate + Formate + ATP <=> ADP + Orthophosphate + 10-Formyltetrahydrofolate (R00943, EC 6.3.4.3). Catalysed by formate--tetrahydrofolate ligase: BDI_1014.

Histidine degradation, histidine => N-formiminoglutamate => glutamate (module M00045, complete in this genome):
Step 1: L-Histidine <=> Urocanate. L-Histidine <=> Urocanate + Ammonia (R01168, EC 4.3.1.3). Catalysed by histidine ammonia-lyase: BDI_3648.
Step 2: Urocanate <=> 4-Imidazolone-5-propanoate. 4-Imidazolone-5-propanoate <=> Urocanate + H2O (R02914, EC 4.2.1.49). Catalysed by urocanate hydratase: BDI_3644.
Step 3: 4-Imidazolone-5-propanoate <=> N-Formimino-L-glutamate. 4-Imidazolone-5-propanoate + H2O <=> N-Formimino-L-glutamate (R02288, EC 3.5.2.7). Catalysed by imidazolonepropionase: BDI_3646.
Step 4: N-Formimino-L-glutamate <=> N-Formyl-L-glutamate. Reaction R02286. No gene is listed for this step.
Step 5: N-Formyl-L-glutamate <=> L-Glutamate. Reaction R00525. No gene is listed for this step.
Alternative to steps 4-5: N-Formimino-L-glutamate <=> L-Glutamate. 5-Formiminotetrahydrofolate + L-Glutamate <=> Tetrahydrofolate + N-Formimino-L-glutamate (R02287, EC 2.1.2.5). Catalysed by glutamate formiminotransferase / 5-formyltetrahydrofolate cyclo-ligase: BDI_3645.

Isoleucine biosynthesis, pyruvate => 2-oxobutanoate (module M00535, complete in this genome):
Step 1: Pyruvate <=> (R)-2-Methylmalate. Acetyl-CoA + Pyruvate + H2O <=> (R)-2-Methylmalate + CoA (R07399, EC 2.3.3.21). Catalysed by (R)-citramalate synthase: BDI_2061.
Step 2: (R)-2-Methylmalate <=> 2-Methylmaleate. (R)-2-Methylmalate <=> 2-Methylmaleate + H2O (R03896, EC 4.2.1.35). Catalysed by 3-isopropylmalate/(R)-2-methylmalate dehydratase large subunit: BDI_2063; 3-isopropylmalate/(R)-2-methylmalate dehydratase small subunit: BDI_2062.
Step 3: 2-Methylmaleate <=> D-erythro-3-Methylmalate. 2-Methylmaleate + H2O <=> D-erythro-3-Methylmalate (R03898, EC 4.2.1.35). Catalysed by 3-isopropylmalate/(R)-2-methylmalate dehydratase large subunit: BDI_2063; 3-isopropylmalate/(R)-2-methylmalate dehydratase small subunit: BDI_2062.
Step 4: D-erythro-3-Methylmalate <=> 2-Oxobutanoate. 2-Oxobutanoate + CO2 + NADH + H+ <=> D-erythro-3-Methylmalate + NAD+ (R00994, EC 1.1.1.85). Catalysed by 3-isopropylmalate dehydrogenase: BDI_2059.

Glycine cleavage system (module M00621, complete in this genome):
Step 1: Glycine + Lipoylprotein <=> [Protein]-S8-aminomethyldihydrolipoyllysine + CO2 (R03425, EC 1.4.4.2). Catalysed by glycine cleavage system P protein (glycine dehydrogenase): BDI_0467.
Step 2: [Protein]-S8-aminomethyldihydrolipoyllysine + Tetrahydrofolate <=> Dihydrolipoylprotein + 5,10-Methylenetetrahydrofolate + Ammonia (R04125, EC 2.1.2.10). Catalysed by glycine cleavage system T protein (aminomethyltransferase): BDI_0312.
Step 3: Dihydrolipoylprotein <=> Lipoylprotein. Dihydrolipoylprotein + NAD+ <=> Lipoylprotein + NADH + H+ (R03815, EC 1.8.1.4). Catalysed by dihydrolipoyl dehydrogenase: BDI_0690, BDI_3052.
Step 4: From the substrate of step 2: Glycine + Tetrahydrofolate <=> Ammonia + 5,10-Methylenetetrahydrofolate. Glycine + Tetrahydrofolate + NAD+ <=> 5,10-Methylenetetrahydrofolate + Ammonia + CO2 + NADH + H+ (R01221, EC 1.4.1.27). Catalysed by glycine cleavage system P protein (glycine dehydrogenase): BDI_0467; dihydrolipoyl dehydrogenase: BDI_0690, BDI_3052; glycine cleavage system T protein (aminomethyltransferase): BDI_0312; glycine cleavage system H protein: BDI_3171.

Leucine biosynthesis, 2-oxoisovalerate => 2-oxoisocaproate (module M00432, complete in this genome):
Step 1: 3-Methyl-2-oxobutanoic acid + Acetyl-CoA <=> alpha-Isopropylmalate. alpha-Isopropylmalate + CoA <=> Acetyl-CoA + 3-Methyl-2-oxobutanoic acid + H2O (R01213, EC 2.3.3.13). Catalysed by 2-isopropylmalate synthase: BDI_2064.
Step 2: alpha-Isopropylmalate => (2R,3S)-3-Isopropylmalate. alpha-Isopropylmalate <=> 2-Isopropylmaleate + H2O (R03968, EC 4.2.1.33). Catalysed by 3-isopropylmalate/(R)-2-methylmalate dehydratase large subunit: BDI_2063; 3-isopropylmalate/(R)-2-methylmalate dehydratase small subunit: BDI_2062. Then: (2R,3S)-3-Isopropylmalate <=> 2-Isopropylmaleate + H2O (R04001, EC 4.2.1.33). Catalysed by 3-isopropylmalate/(R)-2-methylmalate dehydratase large subunit: BDI_2063; 3-isopropylmalate/(R)-2-methylmalate dehydratase small subunit: BDI_2062.
Step 3: (2R,3S)-3-Isopropylmalate <=> 4-Methyl-2-oxopentanoate. (2R,3S)-3-Isopropylmalate + NAD+ <=> (2S)-2-Isopropyl-3-oxosuccinate + NADH + H+ (R04426, EC 1.1.1.85). Catalysed by 3-isopropylmalate dehydrogenase: BDI_2059. Then: 4-Methyl-2-oxopentanoate + CO2 <=> (2S)-2-Isopropyl-3-oxosuccinate (R01652). Non-enzymatic.

dTDP-L-Rha biosynthesis, Glc-1P => dTDP-L-Rha (module M00793, complete in this genome):
Step 1: D-Glucose 1-phosphate <=> dTDP-glucose. dTTP + D-Glucose 1-phosphate <=> Diphosphate + dTDP-glucose (R02328, EC 2.7.7.24). Catalysed by glucose-1-phosphate thymidylyltransferase: BDI_0650.
Step 2: dTDP-glucose <=> dTDP-4-oxo-6-deoxy-D-glucose. dTDP-glucose <=> dTDP-4-oxo-6-deoxy-D-glucose + H2O (R06513, EC 4.2.1.46). Catalysed by dTDP-glucose 4,6-dehydratase: BDI_1834, BDI_3616.
Step 3: dTDP-4-oxo-6-deoxy-D-glucose <=> dTDP-4-dehydro-beta-L-rhamnose (R06514, EC 5.1.3.13). Catalysed by dTDP-4-dehydrorhamnose 3,5-epimerase: BDI_1833.
Step 4: dTDP-4-dehydro-beta-L-rhamnose <=> dTDP-L-rhamnose. dTDP-L-rhamnose + NADP+ <=> dTDP-4-dehydro-beta-L-rhamnose + NADPH + H+ (R02777, EC 1.1.1.133). Catalysed by dTDP-4-dehydrorhamnose reductase: BDI_0573, BDI_2511.

Lipoic acid biosynthesis, plants and bacteria, octanoyl-ACP => dihydrolipoyl-E2/H (module M00881, complete in this genome):
Step 1: Octanoyl-[acp] <=> [Lipoyl-carrier protein E2]-N6-octanoyl-L-lysine. Octanoyl-[acp] + Lipoyl-carrier protein E2 <=> [Lipoyl-carrier protein E2]-N6-octanoyl-L-lysine + Acyl-carrier protein (R12427, EC 2.3.1.181). Catalysed by lipoyl(octanoyl) transferase: BDI_0529.
Step 2: [Lipoyl-carrier protein E2]-N6-octanoyl-L-lysine <=> Enzyme N6-(dihydrolipoyl)lysine. [Lipoyl-carrier protein E2]-N6-octanoyl-L-lysine + [Fe-S] cluster scaffold protein carrying a [4Fe-4S]2+ cluster + 2 S-Adenosyl-L-methionine + 2 Reduced [2Fe-2S] ferredoxin + 8 H+ <=> Enzyme N6-(dihydrolipoyl)lysine + [Fe-S] cluster scaffold protein + 2 Hydrogen sulfide + 4 Fe2+ + 2 L-Methionine + 2 5'-Deoxyadenosine + 2 Oxidized [2Fe-2S] ferredoxin (R12423, EC 2.8.1.8). Catalysed by lipoyl synthase: BDI_2192.
Step 3: From the substrate of step 1: Octanoyl-[acp] <=> [Glycine cleavage system H]-N6-octanoyl-L-lysine. Octanoyl-[acp] + Glycine cleavage system H <=> [Glycine cleavage system H]-N6-octanoyl-L-lysine + Acyl-carrier protein (R12428, EC 2.3.1.181). Catalysed by lipoyl(octanoyl) transferase: BDI_0529.
Step 4: [Glycine cleavage system H]-N6-octanoyl-L-lysine <=> Dihydrolipoylprotein. [Glycine cleavage system H]-N6-octanoyl-L-lysine + [Fe-S] cluster scaffold protein carrying a [4Fe-4S]2+ cluster + 2 S-Adenosyl-L-methionine + 2 Reduced [2Fe-2S] ferredoxin + 8 H+ <=> Dihydrolipoylprotein + [Fe-S] cluster scaffold protein + 2 Hydrogen sulfide + 4 Fe2+ + 2 L-Methionine + 2 5'-Deoxyadenosine + 2 Oxidized [2Fe-2S] ferredoxin (R12424, EC 2.8.1.8). Catalysed by lipoyl synthase: BDI_2192.

UDP-L-FucNAc biosynthesis, UDP-GlcNAc => UDP-L-FucNAc (module M00923, complete in this genome):
Step 1: UDP-N-acetyl-alpha-D-glucosamine <=> UDP-2-acetamido-2,6-dideoxy-beta-L-arabino-hexos-4-ulose. UDP-N-acetyl-alpha-D-glucosamine <=> UDP-2-acetamido-2,6-dideoxy-beta-L-arabino-hexos-4-ulose + H2O (R09697, EC 4.2.1.115). Catalysed by UDP-N-acetylglucosamine 4,6-dehydratase: BDI_0572, BDI_3831.
Step 2: UDP-2-acetamido-2,6-dideoxy-beta-L-arabino-hexos-4-ulose <=> UDP-2-acetamido-2,6-dideoxy-beta-L-lyxo-4-hexulose (R12553, EC 1.1.1.367). Catalysed by UDP-2-acetamido-2,6-beta-L-arabino-hexul-4-ose reductase: BDI_3832.
Step 3: UDP-2-acetamido-2,6-dideoxy-beta-L-lyxo-4-hexulose <=> UDP-2-acetamido-2,6-dideoxy-beta-L-talose. UDP-2-acetamido-2,6-dideoxy-beta-L-lyxo-4-hexulose + NADPH + H+ <=> UDP-2-acetamido-2,6-dideoxy-beta-L-talose + NADP+ (R12552, EC 1.1.1.367). Catalysed by UDP-2-acetamido-2,6-beta-L-arabino-hexul-4-ose reductase: BDI_3832.
Step 4: UDP-2-acetamido-2,6-dideoxy-beta-L-talose <=> UDP-N-acetyl-beta-L-fucosamine (R10676, EC 5.1.3.28). Catalysed by UDP-N-acetyl-L-fucosamine synthase: BDI_0574, BDI_3833.

Proline metabolism (module M00972, complete in this genome):
Step 1: L-Ornithine <=> L-Glutamate 5-semialdehyde. L-Ornithine + 2-Oxoglutarate <=> L-Glutamate 5-semialdehyde + L-Glutamate (R00667, EC 2.6.1.13). Catalysed by ornithine--oxo-acid transaminase: BDI_2673.
Step 2: L-Glutamate 5-semialdehyde <=> (S)-1-Pyrroline-5-carboxylate. L-Glutamate 5-semialdehyde <=> (S)-1-Pyrroline-5-carboxylate + H2O (R03314). Non-enzymatic.
Step 3: (S)-1-Pyrroline-5-carboxylate <=> L-Proline. L-Proline + NAD+ <=> (S)-1-Pyrroline-5-carboxylate + NADH + H+ (R01248, EC 1.5.1.2). Catalysed by pyrroline-5-carboxylate reductase: BDI_2250. Alternatively: L-Proline + NADP+ <=> (S)-1-Pyrroline-5-carboxylate + NADPH + H+ (R01251, EC 1.5.1.2). Catalysed by pyrroline-5-carboxylate reductase: BDI_2250.
Step 4: L-Proline <=> (S)-1-Pyrroline-5-carboxylate. L-Proline + Quinone <=> (S)-1-Pyrroline-5-carboxylate + Hydroquinone (R01253, EC 1.5.5.2). Catalysed by proline dehydrogenase: BDI_2251.

UDP-GalNAcA biosynthesis, UDP-GlcNAc => UDP-GalNAcA (module M01036, complete in this genome):
Step 1: UDP-N-acetyl-alpha-D-glucosamine <=> UDP-N-acetyl-2-amino-2-deoxy-D-glucuronate. UDP-N-acetyl-alpha-D-glucosamine + 2 NAD+ + H2O <=> UDP-N-acetyl-2-amino-2-deoxy-D-glucuronate + 2 NADH + 2 H+ (R00421, EC 1.1.1.136). Catalysed by UDP-N-acetyl-D-glucosamine/UDP-N-acetyl-D-galactosamine dehydrogenase: BDI_0027, BDI_1308, BDI_2219.
Step 2: UDP-N-acetyl-2-amino-2-deoxy-D-glucuronate <=> UDP-N-acetyl-D-galactosaminuronic acid (R08706, EC 5.1.3.45). Catalysed by UDP-N-acetylglucosamine/UDP-N-acetyl-alpha-D-glucosaminouronate 4-epimerase: BDI_0026.
Step 3: From the substrate of step 1: UDP-N-acetyl-alpha-D-glucosamine <=> UDP-N-acetyl-D-galactosamine (R00418, EC 5.1.3.7). Catalysed by UDP-N-acetylglucosamine/UDP-N-acetyl-alpha-D-glucosaminouronate 4-epimerase: BDI_0026.
Step 4: UDP-N-acetyl-D-galactosamine <=> UDP-N-acetyl-D-galactosaminuronic acid. UDP-N-acetyl-D-galactosamine + 2 NAD+ + H2O <=> UDP-N-acetyl-D-galactosaminuronic acid + 2 NADH + 2 H+ (R06894, EC 1.1.1.-). Catalysed by UDP-N-acetyl-D-glucosamine/UDP-N-acetyl-D-galactosamine dehydrogenase: BDI_0027, BDI_1308, BDI_2219.

Serine biosynthesis, glycerate-3P => serine (module M00020, complete in this genome):
Step 1: 3-Phospho-D-glycerate <=> 3-Phosphonooxypyruvate. 3-Phospho-D-glycerate + NAD+ <=> 3-Phosphonooxypyruvate + NADH + H+ (R01513, EC 1.1.1.95). Catalysed by D-3-phosphoglycerate dehydrogenase / 2-oxoglutarate reductase: BDI_0506.
Step 2: 3-Phosphonooxypyruvate <=> O-Phospho-L-serine. O-Phospho-L-serine + 2-Oxoglutarate <=> 3-Phosphonooxypyruvate + L-Glutamate (R04173, EC 2.6.1.52). Catalysed by phosphoserine aminotransferase: BDI_0505.
Step 3: O-Phospho-L-serine <=> L-Serine. O-Phospho-L-serine + H2O <=> L-Serine + Orthophosphate (R00582, EC 3.1.3.3). Catalysed by phosphoserine phosphatase: BDI_1107.

Proline biosynthesis, glutamate => proline (module M00015, complete in this genome):
Step 1: L-Glutamate <=> L-Glutamyl 5-phosphate. ATP + L-Glutamate <=> ADP + L-Glutamyl 5-phosphate (R00239, EC 2.7.2.11). Catalysed by glutamate 5-kinase: BDI_2256.
Step 2: L-Glutamyl 5-phosphate <=> L-Glutamate 5-semialdehyde. L-Glutamate 5-semialdehyde + Orthophosphate + NADP+ <=> L-Glutamyl 5-phosphate + NADPH + H+ (R03313, EC 1.2.1.41). Catalysed by glutamate-5-semialdehyde dehydrogenase: BDI_2257.
Step 3: L-Glutamate 5-semialdehyde <=> (S)-1-Pyrroline-5-carboxylate. L-Glutamate 5-semialdehyde <=> (S)-1-Pyrroline-5-carboxylate + H2O (R03314). Non-enzymatic.
Step 4: (S)-1-Pyrroline-5-carboxylate <=> L-Proline. Reaction R01251 (BDI_2250), as in step 3 of module M00972.

Phosphatidylethanolamine (PE) biosynthesis, PA => PS => PE (module M00093, complete in this genome):
Step 1: Phosphatidate <=> CDP-diacylglycerol. CTP + Phosphatidate <=> Diphosphate + CDP-diacylglycerol (R01799, EC 2.7.7.41). Catalysed by phosphatidate cytidylyltransferase: BDI_1855.
Step 2: CDP-diacylglycerol <=> Phosphatidylserine. CDP-diacylglycerol + L-Serine <=> CMP + Phosphatidylserine (R01800, EC 2.7.8.8). Catalysed by CDP-diacylglycerol---serine O-phosphatidyltransferase: BDI_2569.
Step 3: Phosphatidylserine <=> Phosphatidylethanolamine. Phosphatidylserine <=> Phosphatidylethanolamine + CO2 (R02055, EC 4.1.1.65). Catalysed by phosphatidylserine decarboxylase: BDI_2570.

Cysteine biosynthesis, serine => cysteine (module M00021, complete in this genome):
Step 1: L-Serine <=> O-Acetyl-L-serine. L-Serine + Acetyl-CoA <=> O-Acetyl-L-serine + CoA (R00586, EC 2.3.1.30). Catalysed by serine O-acetyltransferase: BDI_0040, BDI_1041, BDI_3092.
Step 2: O-Acetyl-L-serine + Hydrogen sulfide <=> L-Cysteine. O-Acetyl-L-serine + Hydrogen sulfide <=> L-Cysteine + Acetate (R00897, EC 2.5.1.47). Catalysed by cysteine synthase: BDI_0970.

Phosphate acetyltransferase-acetate kinase pathway, acetyl-CoA => acetate (module M00579, complete in this genome):
Step 1: Acetyl-CoA <=> Acetyl phosphate. Acetyl-CoA + Orthophosphate <=> CoA + Acetyl phosphate (R00230, EC 2.3.1.8). Catalysed by phosphate acetyltransferase: BDI_3369.
Step 2: Acetyl phosphate <=> Acetate. ATP + Acetate <=> ADP + Acetyl phosphate (R00315, EC 2.7.2.1). Catalysed by acetate kinase: BDI_3370.

CAM (Crassulacean acid metabolism), light (module M00169, complete in this genome):
Step 1: (S)-Malate <=> Pyruvate + CO2. (S)-Malate + NADP+ <=> Pyruvate + CO2 + NADPH + H+ (R00216, EC 1.1.1.40). Catalysed by malate dehydrogenase (oxaloacetate-decarboxylating)(NADP+): BDI_1733.
Step 2: Pyruvate <=> Phosphoenolpyruvate. ATP + Pyruvate + Orthophosphate <=> AMP + Phosphoenolpyruvate + Diphosphate (R00206, EC 2.7.9.1). Catalysed by pyruvate, orthophosphate dikinase: BDI_1031.

UDP-ManNAcA biosynthesis, UDP-GlcNAc => UDP-ManNAcA (module M01014, complete in this genome):
Step 1: UDP-N-acetyl-alpha-D-glucosamine <=> UDP-N-acetyl-D-mannosamine (R00420, EC 5.1.3.14). Catalysed by UDP-N-acetylglucosamine 2-epimerase (non-hydrolysing): BDI_0043, BDI_1577.
Step 2: UDP-N-acetyl-D-mannosamine <=> UDP-N-acetyl-D-mannosaminouronate. UDP-N-acetyl-D-mannosamine + 2 NAD+ + H2O <=> UDP-N-acetyl-D-mannosaminouronate + 2 NADH + 2 H+ (R03317, EC 1.1.1.336). Catalysed by UDP-N-acetyl-D-mannosaminuronic acid dehydrogenase: BDI_0025, BDI_1578.

GDP-L-Fuc biosynthesis, L-Fuc => GDP-L-Fuc (module M01001, complete in this genome):
Step 1: L-Fucose <=> L-Fucose 1-phosphate. ATP + L-Fucose <=> ADP + L-Fucose 1-phosphate (R03161, EC 2.7.1.52). Catalysed by fucokinase / fucose-1-phosphate guanylyltransferase: BDI_1573.
Step 2: L-Fucose 1-phosphate <=> GDP-L-fucose. GTP + L-Fucose 1-phosphate <=> Diphosphate + GDP-L-fucose (R01951, EC 2.7.7.30). Catalysed by fucokinase / fucose-1-phosphate guanylyltransferase: BDI_1573.

Citrate cycle (TCA cycle, Krebs cycle) (module M00009, partly present):
Step 1: Acetyl-CoA + Oxaloacetate <=> Citrate. Reaction R00351 (BDI_1076), as in step 1 of module M00010.
Step 2: Citrate <=> Isocitrate. Reaction R01325 (BDI_1074), as in step 2 of module M00010. Then: Reaction R01900 (BDI_1074), as in step 2 of module M00010. Alternatively: Reaction R01324 (BDI_1074), as in step 2 of module M00010.
Step 3: Isocitrate <=> 2-Oxoglutarate. Reaction R01899 (BDI_1075), as in step 3 of module M00010. Then: Reaction R00268 (BDI_1075), as in step 3 of module M00010. Alternatively: Reaction R00267 (BDI_1075), as in step 3 of module M00010.
Step 4: 2-Oxoglutarate + Enzyme N6-(lipoyl)lysine => [Dihydrolipoyllysine-residue succinyltransferase] S-succinyldihydrolipoyllysine. Reaction R00621 then R03316 or R01700. No gene is listed for this step.
